Lactobacillus rhamnosus strain Lrh23 (Tjmoutinho/Lactobacillus): Porphyrin and chlorophyll metabolism
Organism: Lacticaseibacillus rhamnosus
14 reactions and 3 genes.
The model file names no subsystems; reactions are grouped by the subsystem or pathway that their identifiers have in BiGG, VMH, KEGG or MetaCyc, so a group may be only a fragment of its pathway.

1. L-Glutamate:tRNA(Glu) ligase (AMP-forming), EC 6.1.1.17, 6.1.1.24
   ATP + L-Glutamate + tRNA-Glu → PPi + AMP + H+ + L-Glutamyl-tRNA-Glu  (cytosol)
   Genes: 47715_._143_._peg_._1829

2. Coproporphyrinogen:oxygen oxidoreductase(decarboxylating), EC 1.3.3.3
   O2 + 2 H+ + CoproporphyrinogenIII ⇌ 2 H2O + 2 CO2 + ProtoporphyrinogenIX  (cytosol)
   Genes: 47715_._143_._peg_._1462

3. protoheme ferro-lyase (protoporphyrin-forming), EC 4.99.1.1
   Protoporphyrin + Fe2+ ⇌ Heme + 2 H+  (cytosol)
   Genes: 47715_._143_._peg_._1934

4. Uroporphyrinogen-III carboxy-lyase, EC 4.1.1.37
   4 CO2 + CoproporphyrinogenIII → 4 H+ + UroporphyrinogenIII  (cytosol)

5. S-Adenosyl-L-methionine:uroporphyrin-III C-methyltransferase, EC 2.1.1.107
   2 S-Adenosyl-L-methionine + UroporphyrinogenIII → 2 S-Adenosyl-homocysteine + H+ + Precorrin 2  (cytosol)

6. S-Adenosyl-L-methionine:uroporphyrin-III C-methyltransferase, EC 1.3.1.76
   NAD + Precorrin 2 → NADH + 2 H+ + Sirohydrochlorin  (cytosol)

7. S-Adenosyl-L-methionine:uroporphyrin-III C-methyltransferase, EC 4.99.1.4
   Sirohydrochlorin + Fe2+ → 2 H+ + Siroheme  (cytosol)

8. ATP:cobinamide Cobeta-adenosyltransferase, EC 2.5.1.17
   ATP + H+ + Cobinamide → Triphosphate + Adenosyl cobinamide  (cytosol)

9. rxn04413, EC 2.7.1.156
   GTP + Adenosyl cobinamide → GDP + H+ + Adenosyl cobinamide phosphate  (cytosol)

10. Adenosyl cobinamide phosphate guanyltransferase, EC 2.7.7.62
   GTP + Adenosyl cobinamide phosphate → PPi + H+ + Adenosylcobinamide-GDP  (cytosol)

11. Adenosylcobalamin 5'-phosphate synthase, EC 2.7.8.26
   alpha-Ribazole + Adenosylcobinamide-GDP → H+ + GMP + Calomide  (cytosol)

12. Protoporphyrinogen-IX:oxygen oxidoreductase, EC 1.3.3.4
   6 H2O + 2 Protoporphyrin → 3 O2 + 2 ProtoporphyrinogenIX  (cytosol)

13. Nicotinate-nucleotide:dimethylbenzimidazole phospho-D-ribosyltransferase, EC 2.4.2.21
   Nicotinate ribonucleotide + Dimethylbenzimidazole → H+ + Niacin + alpha-Ribazole 5'-phosphate  (cytosol)

14. alpha-ribazole 5-phosphate phosphatase, EC 3.1.3.73
   H2O + alpha-Ribazole 5'-phosphate → Phosphate + alpha-Ribazole  (cytosol)

Genes: 47715_._143_._peg_._1829, 47715_._143_._peg_._1462, 47715_._143_._peg_._1934